One subsystem of Mada85 (Talon-Jost/SynCom), a genome-scale metabolic model of an organism or community that the file does not name: 21 reactions and 1 gene.

reaction | equation | compartment | EC | gene rule | PMID
UDPglucuronate beta-D-glucuronosyltransferase(acceptor-unspecific) | UDPglucuronate + Estrone <=> UDP + Estrone glucuronide | cytosol | 2.4.1.17 | gnl_DSMZ_unitig_0_quiver_consensus_2198747_2199814 | -
UDPglucuronate beta-D-glucuronosyltransferase(acceptor-unspecific) | 2 H+ + 2 UDPglucuronate + Bilirubin => 2 UDP + Bilirubin-bisglucuronoside | cytosol | 2.4.1.17 | gnl_DSMZ_unitig_0_quiver_consensus_2198747_2199814 | -
UDPglucuronate beta-D-glucuronosyltransferase(acceptor-unspecific) | UDPglucuronate + Androsterone <=> UDP + Androsterone glucuronide | cytosol | 2.4.1.17 | gnl_DSMZ_unitig_0_quiver_consensus_2198747_2199814 | -
17beta-hydroxysteroid UDP-glucuronosyltransferase | UDPglucuronate + Testosterone <=> UDP + Testosterone glucuronide | cytosol | 2.4.1.17 | gnl_DSMZ_unitig_0_quiver_consensus_2198747_2199814 | -
rxn02078 | H+ + UDPglucuronate + Tretin M => UDP + Retinoyl glucuronide | cytosol | 2.4.1.17 | gnl_DSMZ_unitig_0_quiver_consensus_2198747_2199814 | -
UDPglucuronate beta-D-glucuronosyltransferase(acceptor-unspecific) | UDPglucuronate + Estradiol <=> UDP + Estradiol-17beta 3-glucuronide | cytosol | 2.4.1.17 | gnl_DSMZ_unitig_0_quiver_consensus_2198747_2199814 | -
UDPglucuronate beta-D-glucuronosyltransferase(acceptor-unspecific) | UDPglucuronate + Etiocholan-3alpha-ol-17-one <=> UDP + Etiocholan-3alpha-ol-17-one 3-glucuronide | cytosol | 2.4.1.17 | gnl_DSMZ_unitig_0_quiver_consensus_2198747_2199814 | -
UDPglucuronate beta-D-glucuronosyltransferase(acceptor-unspecific) | UDPglucuronate + 2-Methoxyestrone <=> UDP + 2-Methoxyestrone 3-glucuronide | cytosol | 2.4.1.17 | gnl_DSMZ_unitig_0_quiver_consensus_2198747_2199814 | -
UDPglucuronate beta-D-glucuronosyltransferase(acceptor-unspecific) | UDPglucuronate + 2-Methoxyestradiol-17beta <=> UDP + 2-Methoxy-estradiol-17beta 3-glucuronide | cytosol | 2.4.1.17 | gnl_DSMZ_unitig_0_quiver_consensus_2198747_2199814 | -
UDPglucuronate beta-D-glucuronosyltransferase(acceptor-unspecific) | UDPglucuronate + Estriol <=> UDP + 16-Glucuronide-estriol | cytosol | 2.4.1.17 | gnl_DSMZ_unitig_0_quiver_consensus_2198747_2199814 | -
UDP-glucuronate beta-D-glucuronosyltransferase | UDPglucuronate + Trichloroethanol <=> UDP + Urochloralic acid | cytosol | 2.4.1.17 | gnl_DSMZ_unitig_0_quiver_consensus_2198747_2199814 | -
3'-Phosphoadenylylsulfate:phenol sulfotransferase | 3-phosphoadenylylsulfate + Phenol => H+ + Adenosine 3-5-bisphosphate + Arylsulfate | cytosol | 2.8.2.1 | - | -
rxn11787 | UDPglucuronate + SN-38 <=> UDP + SN-38G | cytosol | 2.4.1.17 | gnl_DSMZ_unitig_0_quiver_consensus_2198747_2199814 | -
rxn11789 | UDPglucuronate + Codeine <=> UDP + Codeine-6-glucuronide | cytosol | 2.4.1.17 | gnl_DSMZ_unitig_0_quiver_consensus_2198747_2199814 | -
rxn11790 | UDPglucuronate + Morphine <=> UDP + Morphine-3-glucuronide | cytosol | 2.4.1.17 | gnl_DSMZ_unitig_0_quiver_consensus_2198747_2199814 | -
rxn11791 | UDPglucuronate + Morphine <=> UDP + Morphine-6-glucuronide | cytosol | 2.4.1.17 | gnl_DSMZ_unitig_0_quiver_consensus_2198747_2199814 | -
UDPglucuronate beta-D-glucuronosyltransferase (acceptor-unspecific) | UDPglucuronate + ROH <=> UDP + Glucuronide | cytosol | 2.4.1.17 | gnl_DSMZ_unitig_0_quiver_consensus_2198747_2199814 | -
UDP-glucuronate glucuronohydrolase | H2O + UDPglucuronate => UDP + Glucuronate | cytosol | 2.4.1.17 | gnl_DSMZ_unitig_0_quiver_consensus_2198747_2199814 | -
UDP-glucuronate glucuronohydrolase | H2O + UDPglucuronate => UDP + beta-D-Glucuronic acid | cytosol | 2.4.1.17 | gnl_DSMZ_unitig_0_quiver_consensus_2198747_2199814 | -
R09426 | UDPglucuronate + 4-(Methylnitrosamino)-1-(3-pyridyl)-1-butanol <=> UDP + 4-(Methylnitrosamino)-1-(3-pyridyl)-1-butanol glucuronide | cytosol | 2.4.1.17 | gnl_DSMZ_unitig_0_quiver_consensus_2198747_2199814 | -
R09427 | H+ + UDPglucuronate + 4-(Methylnitrosamino)-1-(3-pyridyl)-1-butanol <=> UDP + NNAL-N-glucuronide | cytosol | 2.4.1.17 | gnl_DSMZ_unitig_0_quiver_consensus_2198747_2199814 | -

Subsystem: melatonin degradation I